One subsystem of Model Exported from COBRA Toolbox (CarolinSchulte/Rlv3481-lifestyles), a genome-scale metabolic model of an organism or community that the file does not name: 6 reactions and 6 genes.

1. phosphoenolpyruvate carboxykinase, EC 4.1.1.49
   ATP + Oxaloacetate => ADP + CO2 + Phosphoenolpyruvate  (cytosol_0)
   Genes: RL_RS00185
   Note: Gene required for growth on minimal media with succinate; enzyme activity measured

2. pyruvate dehydrogenase complex E1 - thiamine diphosphate acetaldehyde transferase, EC 2.2.1.6
   Pyruvate + TPP + H+ => CO2 + 2-Hydroxyethyl-ThPP  (cytosol_0)
   Genes: RL_RS11610 and RL_RS11605
   Note: Both genes required for growth in minimal media; enzyme activity measured

3. pyruvate dehydrogenase complex E1 - pyruvate dehydrogenase, EC 1.2.4.1
   Lipoamide + 2-Hydroxyethyl-ThPP => TPP + S-Acetyldihydrolipoamide  (cytosol_0)
   Genes: RL_RS11610 and RL_RS11605
   Note: Both genes required for growth in minimal media; enzyme activity measured

4. pyruvate dehydrogenase complex E2 - dihydrolipoyl transacetylase, EC 2.3.1.12
   CoA + S-Acetyldihydrolipoamide => Acetyl-CoA + Dihydrolipoamide  (cytosol_0)
   Genes: RL_RS11615
   Note: Gene required for growth in minimal media

5. malate synthase, EC 2.3.3.9
   H2O + Acetyl-CoA + Glyoxalate => CoA + H+ + L-Malate  (cytosol_0)
   Genes: RL_RS00270
   Note: Gene non-essential for growth in minimal media; expression of glcB highly elevated in pea bacteroids, but without concomitant induction of isocitrate lyase; gene also not essential for nitrogen fixation

6. pyruvate dehydrogenase complex E3 - dihydrolipoamide dehydrogenase, EC 1.8.1.4
   NAD + Dihydrolipoamide => NADH + H+ + Lipoamide  (cytosol_0)
   Genes: RL_RS11630
   Note: Gene required for growth in minimal media

Subsystem: Central carbon metabolism